Pathway: Bacterial chemotaxis - Agrobacterium sp. 13-2099-1-2
KEGG pathway agrz02030
Organism: Agrobacterium sp. 13-2099-1-2 (Prokaryotes > Bacteria > Alphaproteobacteria > Agrobacterium)
Derived from the reference map by orthology, which does not show that the pathway is active here.
Class: Cellular Processes > Cell motility

Chemotaxis is the process by which cells sense chemical gradients in their environment and then move towards more favorable conditions. In chemotaxis, events at the receptors control autophosphorylation of the CheA histidine kinase, and the phosphohistidine is the substrate for the response regulator CheY, which catalyzes the transfer of the phosphoryl group to a conserved aspartate. The resulting CheY-P can interact with the switch mechanism in the motor. This interaction causes a change in behavior, such as in direction or speed of rotation of flagella.

## Interactions and regulation (reference wiring, genes placed by orthology)
Key: -> activation, -| inhibition, => induced expression, =| repressed expression, --- binding, -+- dissociation, ..> indirect effect, -/- lost interaction, ... state change.
A6U84_00740 [cheA] -> cheY1/cheY2/A6U84_10480 [cheY]; cheB/A6U84_10450 [cheB] (phosphorylation)
cheB/A6U84_10450 [cheB] -> A6U84_00245 [mcp] group (A6U84_00245 [mcp], A6U84_00310 [mcp], A6U84_00725 [mcp], A6U84_00785 [mcp], A6U84_01350 [mcp], A6U84_01815 [mcp], A6U84_02480 [mcp], A6U84_03375 [mcp], A6U84_07455 [mcp], A6U84_08655 [mcp], A6U84_08880 [mcp], A6U84_09530 [mcp], A6U84_10925 [mcp], A6U84_14400 [mcp], A6U84_17290 [mcp], A6U84_19905 [mcp], A6U84_23900 [mcp], A6U84_26250 [mcp]) (demethylation, inhibition)
A6U84_00245 [mcp] group -> the complex of A6U84_08195 [cheW]/A6U84_10920 [cheW] + A6U84_00740 [cheA]
cheY1/cheY2/A6U84_10480 [cheY] ..> the complex of fliN + A6U84_00955 [fliM] + fliG
the complex of fliN + A6U84_00955 [fliM] + fliG ..> the complex of motA + A6U84_00990 [motB]
cheD -> A6U84_00245 [mcp] group
cheR -> A6U84_00245 [mcp] group (methylation, inhibition)
fliN -| cheY1/cheY2/A6U84_10480 [cheY] (dephosphorylation)
D-Ribose -> A6U84_05545 [rbsB] group (A6U84_05545 [rbsB], A6U84_11905 [rbsB], A6U84_14965 [rbsB], A6U84_18000 [rbsB], A6U84_18800 [rbsB], A6U84_19940 [rbsB], A6U84_20065 [rbsB], A6U84_20120 [rbsB], A6U84_24840 [rbsB])
Dipeptide -> A6U84_19255 [dppA]

## Genes
A6U84_00245: methyl-accepting chemotaxis protein [K03406]
A6U84_00310: methyl-accepting chemotaxis protein [K03406]
A6U84_00725: globin-coupled sensor protein [K03406]
A6U84_00785: methyl-accepting chemotaxis protein [K03406]
A6U84_01350: methyl-accepting chemotaxis protein [K03406]
A6U84_01815: methyl-accepting chemotaxis protein [K03406]
A6U84_02480: methyl-accepting chemotaxis protein [K03406]
A6U84_03375: globin-coupled sensor protein [K03406]
A6U84_07455: methyl-accepting chemotaxis protein [K03406]
A6U84_08655: methyl-accepting chemotaxis protein [K03406]
A6U84_08880: methyl-accepting chemotaxis protein [K03406]
A6U84_09530: methyl-accepting chemotaxis protein [K03406]
A6U84_10925: PAS domain-containing methyl-accepting chemotaxis protein [K03406]
A6U84_14400: PAS domain-containing methyl-accepting chemotaxis protein [K03406]
A6U84_17290: methyl-accepting chemotaxis protein [K03406]
A6U84_19905: methyl-accepting chemotaxis protein [K03406]
A6U84_23900: methyl-accepting chemotaxis protein [K03406]
A6U84_26250: PAS domain-containing methyl-accepting chemotaxis protein [K03406]
A6U84_05545: substrate-binding domain-containing protein [K10439]
A6U84_11905: ABC transporter substrate-binding protein [K10439]
A6U84_14965: substrate-binding domain-containing protein [K10439]
A6U84_18000: substrate-binding domain-containing protein [K10439]
A6U84_18800: ABC transporter substrate-binding protein [K10439]
A6U84_19940: substrate-binding domain-containing protein [K10439]
A6U84_20065: sugar ABC transporter substrate-binding protein [K10439]
A6U84_20120: ABC transporter substrate-binding protein [K10439]
A6U84_24840: sugar ABC transporter substrate-binding protein [K10439]
A6U84_19255: ABC transporter substrate-binding protein [K12368]
A6U84_00740: chemotaxis protein CheA [K03407; EC 2.7.13.3]
A6U84_08195: chemotaxis protein CheW [K03408]
A6U84_10920: chemotaxis protein CheW [K03408]
cheY1 (A6U84_00735): (GenBank) chemotaxis response regulator CheY1 [K03413]
cheY2 (A6U84_00755): (GenBank) chemotaxis response regulator CheY2 [K03413]
A6U84_10480: response regulator [K03413]
cheB (A6U84_00750): (GenBank) protein-glutamate O-methylesterase CheB [K03412; EC 3.1.1.61, 3.5.1.44]
A6U84_10450: chemotaxis response regulator protein-glutamate methylesterase [K03412; EC 3.1.1.61, 3.5.1.44]
cheD (A6U84_00760): (GenBank) chemoreceptor glutamine deamidase CheD [K03411; EC 3.5.1.44]
cheR (A6U84_00745): (GenBank) protein-glutamate O-methyltransferase CheR [K00575; EC 2.1.1.80]
fliG (A6U84_00965): (GenBank) flagellar motor switch protein FliG [K02410]
A6U84_00955: FliM/FliN family flagellar motor switch protein [K02416]
fliN (A6U84_00960): (GenBank) flagellar motor switch protein FliN [K02417]
motA (A6U84_00950): (GenBank) flagellar motor stator protein MotA [K02556]
A6U84_00990: MotB family protein [K02557]
